Organism: Saccharomyces cerevisiae
Category: Metabolite Pathway / Metabolic

## Summary
The biosynthesis of cardiolipin (CL) begins in the endoplasmic reticulum. Glycerone phosphate interacts with an NADPH resulting in the release of NADP and glycerol 3-phosphate. Glycerol 3-phosphate reacts with glycerol-3-phosphate O-acyltransferase resulting in the release of 1-acyl-sn-glycerol 3-phosphate (lysophosphatidic acid or LysoPA). The resulting compound reacts with an acyl-CoA via lysophosphatidate acyltransferase, resulting in the release of a phosphatidic acid (PA or 1,2-diacyl-sn-glycerol 3-phosphate). Phosphatidic acid is transported to the mitochondrial outer membrane. Once in, it gets transported into the mitochondrial inner membrane. The phosphatidic acid reacts with cytidine triphosphate through a phosphatidate cytidyltransferase resulting in the release of a CDP-diacylglycerol (CDP-DG). The resulting compound reacts with a glycerol 3-phosphate through a CDP-diacylglycerol-glycerol-3-phosphate 3-phosphatidyltransferase resulting in the release of cytidine monophosphate and phosphatidylglycerophosphate (PGP). PGP reacts with phosphatidylglycerophosphatase GEP4 resulting in the release of phosphatidylglycerol (PG). PG reacts with a CDP-DG through a cardiolipin synthase resulting in the release of CL and cytidine monophosphate. Cardiolipin remodelling begins with the removal of an acyl chain to form 1-monolysocardiolipin (1-MLCL) via the lipase Cld1p. This is followed by the enzyme Taz1p transferring an acyl chain from a phospholipid (e.g. phosphatidylcholine) to reform cardiolipin.

## Proteins
Glycerol-3-phosphate O-acyltransferase 2 (GPT2, P36148); Glycerol-3-phosphate O-acyltransferase 1 (SCT1, P32784); acyl-CoA:lyso-phospholipid acyltransferase (ALE1, Q08548); Probable 1-acyl-sn-glycerol-3-phosphate acyltransferase (SLC1, P33333); Lipase 4 (TGL4, P36165); Lysophosphatidic acid:oleoyl-CoA acyltransferase 1 (LOA1, Q06508); Lipase 5 (TGL5, Q12043); CDP-diacylglycerol--glycerol-3-phosphate 3-phosphatidyltransferase (PGS1, P25578); Phosphatidate cytidylyltransferase, mitochondrial (TAM41, P53230); Phosphatidylglycerophosphatase GEP4, mitochondrial (GEP4, P38812); Protein UPS1, mitochondrial (UPS1, Q05776); Mitochondrial distribution and morphology protein 34 (MDM34, P53083); Phosphatidate cytidylyltransferase (CDS1, P38221); Mitochondrial distribution and morphology protein 35 (MDM35, O60200); Maintenance of mitochondrial morphology protein 1 (MMM1, P41800); Mitochondrial distribution and morphology protein 10 (MDM10, P18409); Mitochondrial distribution and morphology protein 12 (MDM12, Q92328); Cardiolipin synthase (CMP-forming) (CRD1, Q07560); lipase Cldp1 (CENPK1137D_3078, N1P9W4); transacylase Taz1p (CENPK1137D_1833, N1NWI7)

## Metabolites
(2E)-Hexadecenoyl-CoA; 1-MLCL(0:0/12:0/16:0/20:0); 1-palmitoylglycerol 3-phosphate; 2-MLCL(12:0/16:0/20:0/0:0); CDP-DG(12:0/16:0); CDP-DG(20:0/24:0); CL(12:0/16:0/20:0/24:0); Coenzyme A; Cytidine monophosphate; Cytidine triphosphate; Glycerol 3-phosphate; Glycerone phosphate; Hydrogen Ion; NADP; NADPH; PA(12:0/16:0); PG(16:0/16:0); PGP(16:0/16:0); Palmityl-CoA; Phosphate; Pyrophosphate; Water

## Reactions and transport
1. Hydrogen Ion + Glycerone phosphate + NADPH => NADP + Glycerol 3-phosphate
2. (2E)-Hexadecenoyl-CoA + Glycerol 3-phosphate => Coenzyme A + 1-palmitoylglycerol 3-phosphate; enzyme: Glycerol-3-phosphate O-acyltransferase (GPT2, SCT1)
3. Palmityl-CoA + 1-palmitoylglycerol 3-phosphate => Coenzyme A + PA(12:0/16:0); enzyme: oleoyl-CoA: lysophosphatidate acyltransferase (LOA1, ALE1, TGL4, SLC1, TGL5)
4. Transport: PA(12:0/16:0) [Mitochondrial Outer Membrane] => PA(12:0/16:0) [Inner Membrane]; transporter: Ups1/Mdm35p heterodimer (UPS1, MDM35)
5. Transport: PA(12:0/16:0) [Endoplasmic Reticulum] => PA(12:0/16:0) [Mitochondrial Outer Membrane]; transporter: ERMES COMPLEX (MMM1, MDM12, MDM10, MDM34)
6. PA(12:0/16:0) + Cytidine triphosphate + Hydrogen Ion => CDP-DG(12:0/16:0) + Pyrophosphate; enzyme: Phosphatidate cytidylyltransferase (CDS1, TAM41); EC 2.7.7.41
7. CDP-DG(12:0/16:0) + Glycerol 3-phosphate => Cytidine monophosphate + PGP(16:0/16:0) + Hydrogen Ion; enzyme: CDP-diacylglycerol--glycerol-3-phosphate 3-phosphatidyltransferase (PGS1); EC 2.7.8.5
8. Water + PGP(16:0/16:0) => PG(16:0/16:0) + Phosphate; enzyme: Phosphatidylglycerophosphatase GEP4, mitochondrial (GEP4); EC 3.1.3.27
9. PG(16:0/16:0) + CDP-DG(20:0/24:0) => Cytidine monophosphate + Hydrogen Ion + CL(12:0/16:0/20:0/24:0); enzyme: Cardiolipin synthase (CMP-forming) (CRD1); EC 2.7.8.41
10. CL(12:0/16:0/20:0/24:0) => CL(12:0/16:0/20:0/24:0) (the change is not specified)
11. CL(12:0/16:0/20:0/24:0) => 1-MLCL(0:0/12:0/16:0/20:0); enzyme: lipase Cldp1 (CENPK1137D_3078)
12. 1-MLCL(0:0/12:0/16:0/20:0) => 2-MLCL(12:0/16:0/20:0/0:0)
13. 2-MLCL(12:0/16:0/20:0/0:0) => 2-MLCL(12:0/16:0/20:0/0:0) (the change is not specified)
14. 2-MLCL(12:0/16:0/20:0/0:0) => CL(12:0/16:0/20:0/24:0); enzyme: transacylase Taz1p (CENPK1137D_1833)

## References
PMID 8196651, PMID 7961476, PMID 15210723, PMID 7476212, PMID 8789261, PMID 9169874, PMID 11544256, PMID 8196765, PMID 24374639, PMID 7608137, PMID 1332308, PMID 8972579, PMID 8203164

Pathway: Cardiolipin Biosynthesis CL(12:0/16:0/20:0/24:0) (SMP0006464, PW007262)